# Cardiolipin Biosynthesis CL(15:1(11Z)/15:1(9Z)/15:1(11Z)/15:1(11Z)) (SMP0011054, PW011912)

Organism: Saccharomyces cerevisiae
Category: Metabolite Pathway / Metabolic

## Description
The biosynthesis of cardiolipin (CL) begins in the endoplasmic reticulum. Glycerone phosphate interacts with an NADPH resulting in the release of NADP and glycerol 3-phosphate. Glycerol 3-phosphate reacts with glycerol-3-phosphate O-acyltransferase resulting in the release of 1-acyl-sn-glycerol 3-phosphate (lysophosphatidic acid or LysoPA). The resulting compound reacts with an acyl-CoA via lysophosphatidate acyltransferase, resulting in the release of a phosphatidic acid (PA or 1,2-diacyl-sn-glycerol 3-phosphate). Phosphatidic acid is transported to the mitochondrial outer membrane. Once in, it gets transported into the mitochondrial inner membrane. The phosphatidic acid reacts with cytidine triphosphate through a phosphatidate cytidyltransferase resulting in the release of a CDP-diacylglycerol (CDP-DG). The resulting compound reacts with a glycerol 3-phosphate through a CDP-diacylglycerol-glycerol-3-phosphate 3-phosphatidyltransferase resulting in the release of cytidine monophosphate and phosphatidylglycerophosphate (PGP). PGP reacts with phosphatidylglycerophosphatase GEP4 resulting in the release of phosphatidylglycerol (PG). PG reacts with a CDP-DG through a cardiolipin synthase resulting in the release of CL and cytidine monophosphate. Cardiolipin remodelling begins with the removal of an acyl chain to form 1-monolysocardiolipin (1-MLCL) via the lipase Cld1p. This is followed by the enzyme Taz1p transferring an acyl chain from a phospholipid (e.g. phosphatidylcholine) to reform cardiolipin.

## Reactions and transport
1. Hydrogen Ion + Glycerone phosphate + NADPH => NADP + Glycerol 3-phosphate
2. (2E)-Hexadecenoyl-CoA + Glycerol 3-phosphate => Coenzyme A + 1-palmitoylglycerol 3-phosphate; catalyst: Glycerol-3-phosphate O-acyltransferase (GPT2, SCT1)
3. Palmityl-CoA + 1-palmitoylglycerol 3-phosphate => Coenzyme A + PA(15:1(11Z)/15:1(9Z)); catalyst: oleoyl-CoA: lysophosphatidate acyltransferase (LOA1, ALE1, TGL4, SLC1, TGL5)
4. Transport: PA(15:1(11Z)/15:1(9Z)) [Endoplasmic Reticulum] => PA(15:1(11Z)/15:1(9Z)) [Mitochondrial Outer Membrane]; transporter: ERMES COMPLEX (MMM1, MDM12, MDM10, MDM34)
5. Transport: PA(15:1(11Z)/15:1(9Z)) [Mitochondrial Outer Membrane] => PA(15:1(11Z)/15:1(9Z)) [Inner Membrane]; transporter: Ups1/Mdm35p heterodimer (UPS1, MDM35)
6. Cytidine triphosphate + PA(15:1(11Z)/15:1(9Z)) + Hydrogen Ion => CDP-DG(15:1(11Z)/15:1(9Z)) + Pyrophosphate; catalyst: Phosphatidate cytidylyltransferase (CDS1, TAM41); EC 2.7.7.41
7. CDP-DG(15:1(11Z)/15:1(9Z)) + Glycerol 3-phosphate => Cytidine monophosphate + Hydrogen Ion + PGP(15:1(11Z)/15:1(9Z)); catalyst: CDP-diacylglycerol--glycerol-3-phosphate 3-phosphatidyltransferase (PGS1); EC 2.7.8.5
8. Water + PGP(15:1(11Z)/15:1(9Z)) => PG(15:1(11Z)/15:1(9Z)) + Phosphate; catalyst: Phosphatidylglycerophosphatase GEP4, mitochondrial (GEP4); EC 3.1.3.27
9. PG(15:1(11Z)/15:1(9Z)) + CDP-DG(15:1(11Z)/15:1(11Z)) => Cytidine monophosphate + Hydrogen Ion + CL(15:1(11Z)/15:1(9Z)/15:1(11Z)/15:1(11Z)); catalyst: Cardiolipin synthase (CMP-forming) (CRD1); EC 2.7.8.41
10. CL(15:1(11Z)/15:1(9Z)/15:1(11Z)/15:1(11Z)) => CL(15:1(11Z)/15:1(9Z)/15:1(11Z)/15:1(11Z)) (the change is not specified)
11. CL(15:1(11Z)/15:1(9Z)/15:1(11Z)/15:1(11Z)) => 1-MLCL(0:0/16:0/16:0/16:0); catalyst: lipase Cldp1 (CENPK1137D_3078)
12. 1-MLCL(0:0/16:0/16:0/16:0) => 2-MLCL(16:0/16:0/16:0/0:0)
13. 2-MLCL(16:0/16:0/16:0/0:0) => 2-MLCL(16:0/16:0/16:0/0:0) (the change is not specified)
14. 2-MLCL(16:0/16:0/16:0/0:0) => CL(15:1(11Z)/15:1(9Z)/15:1(11Z)/15:1(11Z)); catalyst: transacylase Taz1p (CENPK1137D_1833)

## Proteins
Glycerol-3-phosphate O-acyltransferase 2 (GPT2, P36148); Glycerol-3-phosphate O-acyltransferase 1 (SCT1, P32784); acyl-CoA:lyso-phospholipid acyltransferase (ALE1, Q08548); Probable 1-acyl-sn-glycerol-3-phosphate acyltransferase (SLC1, P33333); Lipase 4 (TGL4, P36165); Lysophosphatidic acid:oleoyl-CoA acyltransferase 1 (LOA1, Q06508); Lipase 5 (TGL5, Q12043); CDP-diacylglycerol--glycerol-3-phosphate 3-phosphatidyltransferase (PGS1, P25578); Phosphatidate cytidylyltransferase, mitochondrial (TAM41, P53230); Phosphatidylglycerophosphatase GEP4, mitochondrial (GEP4, P38812); Protein UPS1, mitochondrial (UPS1, Q05776); Mitochondrial distribution and morphology protein 34 (MDM34, P53083); Phosphatidate cytidylyltransferase (CDS1, P38221); Mitochondrial distribution and morphology protein 35 (MDM35, O60200); Maintenance of mitochondrial morphology protein 1 (MMM1, P41800); Mitochondrial distribution and morphology protein 10 (MDM10, P18409); Mitochondrial distribution and morphology protein 12 (MDM12, Q92328); Cardiolipin synthase (CMP-forming) (CRD1, Q07560); lipase Cldp1 (CENPK1137D_3078, N1P9W4); transacylase Taz1p (CENPK1137D_1833, N1NWI7)

## Metabolites
(2E)-Hexadecenoyl-CoA; 1-MLCL(0:0/16:0/16:0/16:0); 1-palmitoylglycerol 3-phosphate; 2-MLCL(16:0/16:0/16:0/0:0); CDP-DG(15:1(11Z)/15:1(11Z)); CDP-DG(15:1(11Z)/15:1(9Z)); CL(15:1(11Z)/15:1(9Z)/15:1(11Z)/15:1(11Z)); Coenzyme A; Cytidine monophosphate; Cytidine triphosphate; Glycerol 3-phosphate; Glycerone phosphate; Hydrogen Ion; NADP; NADPH; PA(15:1(11Z)/15:1(9Z)); PG(15:1(11Z)/15:1(9Z)); PGP(15:1(11Z)/15:1(9Z)); Palmityl-CoA; Phosphate; Pyrophosphate; Water

## References
PMID 8196651, PMID 7961476, PMID 15210723, PMID 7476212, PMID 8789261, PMID 9169874, PMID 11544256, PMID 8196765, PMID 24374639, PMID 7608137, PMID 1332308, PMID 8972579, PMID 8203164